# Cardiolipin Biosynthesis CL(20:2(11Z,14Z)/14:0/16:0/22:6(4Z,7Z,10Z,13Z,16Z,19Z)) (PW312836)

Organism: Mus musculus
Category: Metabolic
Propagated by homology from PW230593

## Summary
Cardiolipin (CL) is an important component of the inner mitochondrial membrane where it constitutes about 20% of the total lipid composition. It is essential for the optimal function of numerous enzymes that are involved in mitochondrial energy metabolism (Wikipedia). Cardiolipin biosynthesis occurs mainly in the mitochondria, but there also exists an alternative synthesis route for CDP-diacylglycerol that takes place in the endoplasmic reticulum. This second route may supplement this pathway. All membrane-localized enzymes are coloured dark green in the image. First, dihydroxyacetone phosphate (or glycerone phosphate) from glycolysis is used by the cytosolic enzyme glycerol-3-phosphate dehydrogenase [NAD(+)] to synthesize sn-glycerol 3-phosphate. Second, the mitochondrial outer membrane enzyme glycerol-3-phosphate acyltransferase esterifies an acyl-group to the sn-1 position of sn-glycerol 3-phosphate to form 1-acyl-sn-glycerol 3-phosphate (lysophosphatidic acid or LPA). Third, the enzyme 1-acyl-sn-glycerol-3-phosphate acyltransferase converts LPA into phosphatidic acid (PA or 1,2-diacyl-sn-glycerol 3-phosphate) by esterifying an acyl-group to the sn-2 position of the glycerol backbone. PA is then transferred to the inner mitochondrial membrane to continue cardiolipin synthesis. Fourth, magnesium-dependent phosphatidate cytidylyltransferase catalyzes the conversion of PA into CDP-diacylglycerol. Fifth, CDP-diacylglycerol--glycerol-3-phosphate 3-phosphatidyltransferase synthesizes phosphatidylglycerophosphate (PGP). Sixth, phosphatidylglycerophosphatase and protein-tyrosine phosphatase dephosphorylates PGP to form phosphatidylglycerol (PG). Last, cardiolipin synthase catalyzes the synthesis of cardiolipin by transferring a phosphatidyl group from a second CDP-diacylglycerol to PG. It requires a divalent metal cation cofactor.

## Reactions among these elements
1. Dihydroxyacetone phosphate + NADH => Glycerol 3-phosphate + NAD; catalyst: Glycerol-3-phosphate dehydrogenase [NAD(+)], cytoplasmic (Gpd1)
2. Eicosadienoyl-CoA + Glycerol 3-phosphate => Coenzyme A + LysoPA(20:2(11Z,14Z)/0:0); catalyst: Glycerol-3-phosphate acyltransferase (Gpam)

## Proteins
Glycerol-3-phosphate dehydrogenase [NAD(+)], cytoplasmic (Gpd1, P13707); Glycerol-3-phosphate dehydrogenase [NAD(+)], cytoplasmic (Gpd1, Q5DTS5); 1-Acyl-sn-glycerol-3-phosphate acyltransferase epsilon (Agpat5, Q9D1E8); 1-acyl-sn-glycerol-3-phosphate acyltransferase epsilon (Agpat5, Q8CGN6); Phosphatidate cytidylyltransferase 2 (Cds2, Q99L43); Phosphatidate cytidylyltransferase 2 (Cds2, Q6NSU1); CDP-diacylglycerol--glycerol-3-phosphate 3-phosphatidyltransferase, mitochondrial (Pgs1, Q8BHF7); CDP-diacylglycerol--glycerol-3-phosphate 3-phosphatidyltransferase, mitochondrial (Pgs1, Q8R4R7); Phosphatidylglycerophosphatase and protein-tyrosine phosphatase 1 (Ptpmt1, Q66GT5); Phosphatidylglycerophosphatase and protein-tyrosine phosphatase 1 (Ptpmt1, Q9D622); Glycerol-3-phosphate acyltransferase; Cardiolipin synthase

## Genes in the diagram
Gpam, Crls1

## Metabolites
CDP-DG(16:0/22:6(4Z,7Z,10Z,13Z,16Z,19Z)); Coenzyme A; Cytidine monophosphate; Cytidine triphosphate; Dihydroxyacetone phosphate; Eicosadienoyl-CoA; Glycerol 3-phosphate; Hydrogen Ion; LysoPA(20:2(11Z,14Z)/0:0); NAD; NADH; PA(20:2(11Z,14Z)/14:0); PG(16:0/16:0); Phosphate; Pyrophosphate; Tetradecanoyl-CoA ; Water